One subsystem of 1263763.3 (emmamglass/PATHGENN), a genome-scale metabolic model of Mycoplasmoides pneumoniae M1139: 5 reactions and 4 genes.
The model file names no subsystems; reactions are grouped by the subsystem or pathway that their identifiers have in BiGG, VMH, KEGG or MetaCyc, so a group may be only a fragment of its pathway.
Identifiers like mdv:C5Q96_00430 are KEGG genes, often of other species, which seem to stand in for this genome's matching genes.

- Phenylpyruvate + L-Glutamate ⇌ L-Phenylalanine + 2-Oxoglutarate in the cytosol. Phenylalanine Transaminase (EC 2.6.1.1, 2.6.1.5, 2.6.1.57), encoded by mdv:C5Q96_00430.
- (3S)-3-Hydroxyadipyl-CoA ⇌ 5-Carboxy-2-pentenoyl-CoA + H2O in the cytosol. 2,3-Dehydroadipyl-Coa Hydratase (EC 4.2.1.17), encoded by dex:HWD60_13890.
- 2-Phenylacetamide + H2O + H+ ⇌ PACT + NH3 in the cytosol. 2-phenylacetamide amidohydrolase (EC 3.5.1.4), encoded by lagg:B0E33_10030.
- 2-Hydroxy-6-ketononatrienedioate + H2O → Oxopent-4-enoate + H+ + Fumarate in the cytosol. 2-hydroxy-6-ketononotrienedioate hydrolase (EC 3.7.1.-, 3.7.1.14), encoded by ise:JBKA6_1391.
- 2-Hydroxy-6-oxonona-2,4-diene-1,9-dioate + H2O → Succinate + H+ + Oxopent-4-enoate in the cytosol. 2-Hydroxy-6-Oxonona-2,4-Diene-1,9-Dioate Succinylhydrolase (EC 3.7.1.-, 3.7.1.14), encoded by ise:JBKA6_1391.

Subsystem: Phenylalanine metabolism